MetaCyc:L-proline biosynthesis III (from L-ornithine) in an organism or community that the file does not name
Subsystem of Model Exported from COBRA Toolbox (emilpaulitz/PCM), a genome-scale metabolic model of an organism or community that the file does not name. It holds 4 reactions.

1. L-ornithine:2-oxo-acid aminotransferase (R00667), EC 2.6.1.13
   alpha-Ketoglutarate, 2-Oxoglutarate + L-Ornithine + H+, proton + 0.447505 prot_standard -> Glutamate + L-glutamic  (chloroplast)
   Rhea 25160, 25161; KEGG R00667; MetaNetX MNXR102220
   Note: Evidence and GPR from Uniprot or BRENDA

2. L-ornithine:2-oxo-acid aminotransferase (reversible) (R00667_REV), EC 2.6.1.13
   Glutamate + L-glutamic + 0.447505 prot_standard -> alpha-Ketoglutarate, 2-Oxoglutarate + L-Ornithine + H+, proton  (chloroplast)
   Rhea 25160, 25161; KEGG R00667; MetaNetX MNXR102220
   Note: Evidence and GPR from Uniprot or BRENDA

3. (spontaneous) (reversible) (R03314_REV)
   H2O, water + H+, proton + (S)-1-pyrroline-5-carboxylate -> L-glutamic  (chloroplast)
   Rhea 28234, 28235; KEGG R03314; MetaNetX MNXR153703

4. (spontaneous) (R03314)
   L-glutamic -> H2O, water + H+, proton + (S)-1-pyrroline-5-carboxylate  (chloroplast)
   Rhea 28234, 28235; KEGG R03314; MetaNetX MNXR153703